One subsystem of 2025-01-08_Scott_draft-model-from-KBase-MSP-gapfilled (C-CoMP-STC/GEM-mit1002), a genome-scale metabolic model of an organism or community that the file does not name: 15 reactions and 7 genes.
The model file names no subsystems; reactions are grouped by the subsystem or pathway that their identifiers have in BiGG, VMH, KEGG or MetaCyc, so a group may be only a fragment of its pathway.

1. L-Tyrosine:2-oxoglutarate aminotransferase, EC 2.6.1.9, 2.6.1.57, 2.6.1.5, 2.6.1.1
   2-Oxoglutarate + L-Tyrosine <-> L-Glutamate + p-hydroxyphenylpyruvate  (cytosol)
   Genes: 2183_gene or 2548_gene

2. chorismate pyruvate-lyase (4-hydroxybenzoate-forming), EC 4.1.3.40
   Chorismate -> Pyruvate + 4-Hydroxybenzoate  (cytosol)
   Genes: 64_gene

3. solanesyl-diphosphate:4-hydroxybenzoate nonaprenyltransferase, EC 2.5.1.39
   4-Hydroxybenzoate + Solanesyl diphosphate -> PPi + H+ + Nonaprenyl-4-hydroxybenzoate  (cytosol)
   Genes: 65_gene

4. all-trans-octaprenyl-diphosphate:4-hydroxybenzoate 3-octaprenyltransferase, EC 2.5.1.39, 2.5.1.-
   4-Hydroxybenzoate + Farnesylfarnesylgeraniol -> PPi + H+ + 3-Octaprenyl-4-hydroxybenzoate  (cytosol)
   Genes: 65_gene

5. 3-octaprenyl-4-hydroxybenzoate carboxy-lyase, EC 4.1.1.-
   H+ + 3-Octaprenyl-4-hydroxybenzoate -> CO2 + 2-Octaprenylphenol  (cytosol)
   Genes: 3497_gene or 3497_gene

6. S-adenosyl-L-methionine:3-(all-trans-octaprenyl)benzene-1,2-diol 2-O-methyltransferase, EC 2.1.1.222
   S-Adenosyl-L-methionine + 2-Octaprenyl-6-hydroxyphenol <-> S-Adenosyl-homocysteine + H+ + 2-Octaprenyl-6-methoxyphenol  (cytosol)
   Genes: 2109_gene or 2109_gene

7. 3-demethylubiquinone-9 3-o-methyltransferase, EC 2.1.1.64
   S-Adenosyl-L-methionine + 2-Octaprenyl-3-methyl-5-hydroxy-6-methoxy-1,4-benzoquinone <-> S-Adenosyl-homocysteine + H+ + Ubiquinone-8  (cytosol)
   Genes: 2109_gene

8. rxn03396, EC 1.14.13.-
   NADPH + O2 + 2-Octaprenyl-6-methoxyphenol -> H2O + NADP + H+ + 2-Octaprenyl-6-methoxy-1,4-benzoquinone  (cytosol)

9. rxn03397_c0, EC 2.1.1.201
   2-Octaprenyl-6-methoxy-1,4-benzoquinone + S-Adenosyl-L-methionine -> S-Adenosyl-homocysteine + H+ + 2-Octaprenyl-3-methyl-6-methoxy-1,4-benzoquinone  (cytosol)

10. 2-Octaprenyl-3-methyl-6-methoxy-1,4-benzoquinone ,NADPH2:oxygen oxidoreductase, EC 1.14.13.-
   NADPH + O2 + H+ + 2-Octaprenyl-3-methyl-6-methoxy-1,4-benzoquinone -> H2O + NADP + 2-Octaprenyl-3-methyl-5-hydroxy-6-methoxy-1,4-benzoquinone  (cytosol)
   Genes: 1428_gene

11. Chorismate hydroxymutase, EC 5.4.4.2, 5.4.99.6
   Chorismate -> Isochorismate  (cytosol)

12. 2-succinyl-5-enolpyruvyl-6-hydroxy-3-cyclohexene-1-carboxylate synthase, EC 2.2.1.9
   2-Oxoglutarate + H+ + Isochorismate -> CO2 + 2-Succinyl-5-enolpyruvyl-6-hydroxy-3-cyclohexene-1-carboxylate  (cytosol)

13. 2-succinyl-6-hydroxy-2,4-cyclohexadiene-1-carboxylate synthase, EC 4.2.99.20
   2-Succinyl-5-enolpyruvyl-6-hydroxy-3-cyclohexene-1-carboxylate -> SHCHC + Pyruvate  (cytosol)

14. (1R,6R)-6-hydroxy-2-succinylcyclohexa-2,4-diene-1-carboxylate hydrolyase (2-succinylbenzoate-forming), EC 4.2.1.113
   SHCHC -> H2O + Succinylbenzoate  (cytosol)

15. O-Succinylbenzoate:CoA ligase (AMP-forming), EC 6.2.1.26
   Succinylbenzoate + ATP + CoA -> PPi + AMP + H+ + Succinylbenzoyl-CoA  (cytosol)

Genes: 2109_gene, 65_gene, 2183_gene, 2548_gene, 64_gene, 1428_gene, 3497_gene

Subsystem: Ubiquinone and other terpenoid-quinone biosynthesis